One subsystem of Pseudomonas_aeruginosa_T52373_SEED_model (liaochen1988/Source_code_for_Pseudomonas_Metabolomics_Paper), a genome-scale metabolic model of Pseudomonas aeruginosa: 7 reactions and 6 genes.
The model file names no subsystems; reactions are grouped by the subsystem or pathway that their identifiers have in BiGG, VMH, KEGG or MetaCyc, so a group may be only a fragment of its pathway.

- ATP + L-Lysine + UDP-N-acetylmuramoyl-L-alanyl-D-glutamate <=> ADP + Phosphate + H+ + UDP-N-acetylmuramoyl-L-alanyl-D-glutamyl-L-lysine in the cytosol_0. UDP N acetylmuramoyl L alanyl D glutamate L lysine gamma ligase ADP forming (EC 6.3.2.7), encoded by fig|287.6632.peg.5566.
- H2O + Bactoprenyl diphosphate => Phosphate + 2 H+ + Undecaprenylphosphate in the cytosol_0. Undecaprenyl-diphosphate phosphohydrolase (EC 3.6.1.27), encoded by fig|287.6632.peg.3185 or fig|287.6632.peg.3186.
- Undecaprenylphosphate + UDPMurAc(oyl-L-Ala-D-gamma-Glu-L-Lys-D-Ala-D-Ala) <=> UMP + MurAc(oyl-L-Ala-D-gamma-Glu-L-Lys-D-Ala-D-Ala)-diphospho- undecaprenol in the cytosol_0. UDPMurAcoyl L Ala D gamma Glu L Lys D Ala D Ala undecaprenyl phosphate phospho N acetylmuramoyl pentapeptide transferase (EC 2.7.8.13), encoded by fig|287.6632.peg.4696.
- Undecaprenylphosphate + UDP-N-acetylmuramoyl-L-alanyl-D-glutamyl-6-carboxy-L-lysyl-D-alanyl- D-alanine <=> UMP + Undecaprenyl-diphospho-N-acetylmuramoyl-L-alanyl-D-glutamyl-meso-2-6-diaminopimeloyl-D-alanyl-D-alanine in the cytosol_0. UDP N acetylmuramoyl L alanyl gamma D glutamyl meso 2 6 diaminopimeloyl D alanyl D alanine undecaprenyl phosphate phospho N acetylmuramoyl pentapeptide transferase (EC 2.7.8.13), encoded by fig|287.6632.peg.4696.
- UDP-N-acetylglucosamine + Undecaprenyl-diphospho-N-acetylmuramoyl-L-alanyl-D-glutamyl-meso-2-6-diaminopimeloyl-D-alanyl-D-alanine <=> UDP + Undecaprenyl-diphospho-N-acetylmuramoyl--N-acetylglucosamine-L-ala-D-glu-meso-2-6-diaminopimeloyl-D-ala-D-ala in the cytosol_0. UDP N acetyl D glucosamine undecaprenyl diphospho N acetylmuramoyl L alanyl gamma D glutamyl meso 2 6 diaminopimeloyl D alanyl D alanine 4 beta N acetylglucosaminlytransferase (EC 2.4.1.227), encoded by fig|287.6632.peg.4693.
- UDP-N-acetylglucosamine + MurAc(oyl-L-Ala-D-gamma-Glu-L-Lys-D-Ala-D-Ala)-diphospho- undecaprenol <=> UDP + Undecaprenyl-diphospho-N-acetylmuramoyl-(N-acetylglucosamine)-L-alanyl-gamma-D-glutamyl-L-lysyl-D-alanyl-D-alanine in the cytosol_0. UDP N acetyl D glucosamine N acetyl alpha D muramyloyl L Ala gamma D Glu L Lys D Ala D Ala diphosphoundecaprenol 4 beta N acetylglucosaminlytransferase (EC 2.4.1.227), encoded by fig|287.6632.peg.4693.
- ATP + NH3 + Undecaprenyl-diphospho-N-acetylmuramoyl-(N-acetylglucosamine)-L-alanyl-gamma-D-glutamyl-L-lysyl-D-alanyl-D-alanine => ADP + Phosphate + H+ + Undecaprenyl-diphospho-N-acetylmuramoyl-(N-acetylglucosamine)-L-alanyl-D-isoglutaminyl-L-lysyl-D-alanyl-D-alanine in the cytosol_0. Undecaprenyl diphospho N acetylmuramoyl N acetylglucosamine L alanyl gamma D glutamyl L lysyl D alanyl D alanine ammonia ligase ADP forming (EC 6.3.5.-), encoded by fig|287.6632.peg.5449.

Subsystem: Peptidoglycan biosynthesis